One subsystem of output_orthofinder_from_IAI1 (PaulineGHG/aucomana), a genome-scale metabolic model of an organism or community that the file does not name: 4 reactions and 4 genes.

1. 3-methyl-2-oxobutanoate hydroxymethyltransferase
   a 5,10-methylenetetrahydrofolate + H2O + 3-methyl-2-oxobutanoate <-> 2-dehydropantoate + a tetrahydrofolate  (cytosol)
   Genes: c0165

2. 2-dehydropantoate reductase, NADPH-specific
   H+ + 2-dehydropantoate + NADPH -> (R)-pantoate + NADP+  (cytosol)
   Genes: c0536

3. pantothenate synthetase
   β-alanine + ATP + (R)-pantoate -> H+ + (R)-pantothenate + diphosphate + AMP  (cytosol)
   Genes: c0164

4. pantothenate kinase
   (R)-pantothenate + ATP -> H+ + (R)-4'-phosphopantothenate + ADP  (cytosol)
   Genes: c4933

Subsystem: phosphopantothenate biosynthesis I